A KEGG organism pathway
Organism: Dyella caseinilytica (Prokaryotes > Bacteria > other Gammaproteobacteria > Dyella)
The steps and any description are KEGG's general ones. This genome's genes are matched to them by orthology.

Reaction sequence 1:
1. beta-D-Glucose 6-phosphate => D-Glucono-1,5-lactone 6-phosphate. beta-D-Glucose 6-phosphate + NADP+ <=> D-Glucono-1,5-lactone 6-phosphate + NADPH + H+ (R02736, EC 1.1.1.363, 1.1.1.49). Catalysed by glucose-6-phosphate 1-dehydrogenase: zwf (ISN74_19130), zwf (ISN74_20165). Alternatively: beta-D-Glucose 6-phosphate + NAD+ <=> D-Glucono-1,5-lactone 6-phosphate + NADH + H+ (R10907, EC 1.1.1.363). Catalysed by glucose-6-phosphate 1-dehydrogenase: zwf.
2. D-Glucono-1,5-lactone 6-phosphate => 6-Phospho-D-gluconate. D-Glucono-1,5-lactone 6-phosphate + H2O <=> 6-Phospho-D-gluconate (R02035, EC 3.1.1.31). Catalysed by 6-phosphogluconolactonase: pgl (ISN74_20160).
3. 6-Phospho-D-gluconate => D-Ribulose 5-phosphate. 6-Phospho-D-gluconate + NADP+ <=> D-Ribulose 5-phosphate + CO2 + NADPH + H+ (R01528, EC 1.1.1.44). Catalysed by 6-phosphogluconate dehydrogenase: gnd (ISN74_19135). Alternatively: 6-Phospho-D-gluconate + NAD+ <=> D-Ribulose 5-phosphate + CO2 + NADH + H+ (R10221, EC 1.1.1.343). Catalysed by 6-phosphogluconate dehydrogenase: gnd.
4. D-Ribulose 5-phosphate <=> D-Xylulose 5-phosphate (R01529, EC 5.1.3.1). Catalysed by ribulose-phosphate 3-epimerase: rpe (ISN74_15960).
5. From the product of step 3: D-Ribulose 5-phosphate <=> D-Ribose 5-phosphate. D-Ribose 5-phosphate <=> D-Ribulose 5-phosphate (R01056, EC 5.3.1.6). Catalysed by ribose 5-phosphate isomerase A: rpiA (ISN74_15845).
6. D-Ribose 5-phosphate + D-Xylulose 5-phosphate <=> Sedoheptulose 7-phosphate + D-Glyceraldehyde 3-phosphate. Sedoheptulose 7-phosphate + D-Glyceraldehyde 3-phosphate <=> D-Ribose 5-phosphate + D-Xylulose 5-phosphate (R01641, EC 2.2.1.1). Catalysed by transketolase: tkt (ISN74_16010).
7. Sedoheptulose 7-phosphate + D-Glyceraldehyde 3-phosphate <=> D-Erythrose 4-phosphate + D-Fructose 6-phosphate (R08575, EC 2.2.1.2). Catalysed by transaldolase: tal (ISN74_19145).
8. D-Erythrose 4-phosphate + D-Xylulose 5-phosphate <=> D-Fructose 6-phosphate + D-Glyceraldehyde 3-phosphate. D-Fructose 6-phosphate + D-Glyceraldehyde 3-phosphate <=> D-Erythrose 4-phosphate + D-Xylulose 5-phosphate (R01067, EC 2.2.1.1). Catalysed by transketolase: tkt.
9. D-Fructose 6-phosphate <=> alpha-D-Glucose 6-phosphate. alpha-D-Glucose 6-phosphate <=> D-Fructose 6-phosphate (R13199, EC 5.3.1.9). Catalysed by glucose-6-phosphate isomerase: pgi (ISN74_19140).
10. alpha-D-Glucose 6-phosphate <=> beta-D-Glucose 6-phosphate (R02739, EC 5.3.1.9). Catalysed by glucose-6-phosphate isomerase: pgi.

Reaction sequence 2:
1. alpha-D-Glucose => alpha-D-Glucose 6-phosphate. ATP + alpha-D-Glucose <=> ADP + alpha-D-Glucose 6-phosphate (R01786, EC 2.7.1.2). Catalysed by glucokinase: glk (ISN74_01060), ISN74_10330, glk (ISN74_18855).
2. alpha-D-Glucose 6-phosphate <=> D-Fructose 6-phosphate. Reaction R13199 (pgi), as in step 9 of reaction sequence 1.
3. D-Fructose 6-phosphate => D-Fructose 1,6-bisphosphate. ATP + D-Fructose 6-phosphate <=> ADP + D-Fructose 1,6-bisphosphate (R00756, EC 2.7.1.11). Catalysed by ATP-dependent phosphofructokinase / diphosphate-dependent phosphofructokinase: ISN74_02085.
4. D-Fructose 1,6-bisphosphate <=> Glycerone phosphate + D-Glyceraldehyde 3-phosphate (R01068, EC 4.1.2.13). Catalysed by fructose-bisphosphate aldolase, class I: ISN74_16020; fructose-bisphosphate aldolase, class I: ISN74_05895.
5. Glycerone phosphate <=> D-Glyceraldehyde 3-phosphate. D-Glyceraldehyde 3-phosphate <=> Glycerone phosphate (R01015, EC 5.3.1.1). Catalysed by triosephosphate isomerase (TIM): ISN74_08230.
6. D-Glyceraldehyde 3-phosphate <=> 3-Phospho-D-glyceroyl phosphate. D-Glyceraldehyde 3-phosphate + Orthophosphate + NAD+ <=> 3-Phospho-D-glyceroyl phosphate + NADH + H+ (R01061, EC 1.2.1.12). Catalysed by glyceraldehyde 3-phosphate dehydrogenase (phosphorylating): gap (ISN74_16050).
7. 3-Phospho-D-glyceroyl phosphate <=> 3-Phospho-D-glycerate. ATP + 3-Phospho-D-glycerate <=> ADP + 3-Phospho-D-glyceroyl phosphate (R01512, EC 2.7.2.3). Catalysed by phosphoglycerate kinase: ISN74_17075.
8. 3-Phospho-D-glycerate <=> 2-Phospho-D-glycerate. 2-Phospho-D-glycerate <=> 3-Phospho-D-glycerate (R01518, EC 5.4.2.11). Catalysed by 2,3-bisphosphoglycerate-dependent phosphoglycerate mutase: gpmA (ISN74_19010).
9. 2-Phospho-D-glycerate <=> Phosphoenolpyruvate. 2-Phospho-D-glycerate <=> Phosphoenolpyruvate + H2O (R00658, EC 4.2.1.11). Catalysed by enolase 1/2/3: eno (ISN74_10875).
10. Phosphoenolpyruvate => Pyruvate. ATP + Pyruvate <=> ADP + Phosphoenolpyruvate (R00200, EC 2.7.1.40). Catalysed by pyruvate kinase: pyk (ISN74_16030).

Reaction sequence 3:
1. Acetyl-CoA + Oxaloacetate <=> Citrate. Citrate + CoA <=> Acetyl-CoA + H2O + Oxaloacetate (R00351, EC 2.3.3.1, 2.3.3.5). Catalysed by citrate synthase: ISN74_12925, ISN74_15665; 2-methylcitrate synthase: prpC (ISN74_12910).
2. Citrate => Isocitrate. Citrate <=> cis-Aconitate + H2O (R01325, EC 4.2.1.3). Catalysed by aconitate hydratase 2 / 2-methylisocitrate dehydratase: acnB (ISN74_10760); aconitate hydratase A / 2-methylisocitrate dehydratase: acnA (ISN74_10765). Then: Isocitrate <=> cis-Aconitate + H2O (R01900, EC 4.2.1.3). Catalysed by aconitate hydratase 2 / 2-methylisocitrate dehydratase: acnB; aconitate hydratase A / 2-methylisocitrate dehydratase: acnA. Alternatively: Citrate <=> Isocitrate (R01324, EC 4.2.1.3). Catalysed by aconitate hydratase 2 / 2-methylisocitrate dehydratase: acnB; aconitate hydratase A / 2-methylisocitrate dehydratase: acnA.
3. Isocitrate => 2-Oxoglutarate. Isocitrate + NADP+ <=> Oxalosuccinate + NADPH + H+ (R01899, EC 1.1.1.42). Catalysed by isocitrate dehydrogenase: ISN74_18020. Then: Oxalosuccinate <=> 2-Oxoglutarate + CO2 (R00268, EC 1.1.1.42). Catalysed by isocitrate dehydrogenase: ISN74_18020. Alternatively: Isocitrate + NADP+ <=> 2-Oxoglutarate + CO2 + NADPH + H+ (R00267, EC 1.1.1.42). Catalysed by isocitrate dehydrogenase: ISN74_18020. Alternatively: Isocitrate + NAD+ <=> 2-Oxoglutarate + CO2 + NADH + H+ (R00709, EC 1.1.1.41). Catalysed by isocitrate dehydrogenase (NAD+): ISN74_06140.
4. 2-Oxoglutarate + Enzyme N6-(lipoyl)lysine => [Dihydrolipoyllysine-residue succinyltransferase] S-succinyldihydrolipoyllysine. 2-Oxoglutarate + Thiamin diphosphate <=> 3-Carboxy-1-hydroxypropyl-ThPP + CO2 (R00621, EC 1.2.4.2). Catalysed by 2-oxoglutarate dehydrogenase E1 component: ISN74_07105. Then: 3-Carboxy-1-hydroxypropyl-ThPP + Enzyme N6-(lipoyl)lysine <=> [Dihydrolipoyllysine-residue succinyltransferase] S-succinyldihydrolipoyllysine + Thiamin diphosphate (R03316, EC 1.2.4.2). Catalysed by 2-oxoglutarate dehydrogenase E1 component: ISN74_07105. Alternatively: 2-Oxoglutarate + Enzyme N6-(lipoyl)lysine <=> [Dihydrolipoyllysine-residue succinyltransferase] S-succinyldihydrolipoyllysine + CO2 (R01700, EC 1.2.4.2). Catalysed by 2-oxoglutarate dehydrogenase E1 component: ISN74_07105.
5. [Dihydrolipoyllysine-residue succinyltransferase] S-succinyldihydrolipoyllysine => Succinyl-CoA + Enzyme N6-(dihydrolipoyl)lysine. Succinyl-CoA + Enzyme N6-(dihydrolipoyl)lysine <=> CoA + [Dihydrolipoyllysine-residue succinyltransferase] S-succinyldihydrolipoyllysine (R02570, EC 2.3.1.61). Catalysed by 2-oxoglutarate dehydrogenase E2 component (dihydrolipoamide succinyltransferase): odhB (ISN74_07100).
6. Enzyme N6-(dihydrolipoyl)lysine => Enzyme N6-(lipoyl)lysine. Enzyme N6-(dihydrolipoyl)lysine + NAD+ <=> Enzyme N6-(lipoyl)lysine + NADH + H+ (R07618, EC 1.8.1.4). Catalysed by dihydrolipoyl dehydrogenase: lpdA (ISN74_07095), lpdA (ISN74_17145).
7. Succinyl-CoA <=> Succinate. ATP + Succinate + CoA <=> ADP + Orthophosphate + Succinyl-CoA (R00405, EC 6.2.1.5). Catalysed by succinyl-CoA synthetase alpha subunit: sucD (ISN74_02825); succinyl-CoA synthetase beta subunit: sucC (ISN74_02820).
8. Succinate <=> Fumarate. Quinone + Succinate <=> Hydroquinone + Fumarate (R02164, EC 1.3.5.1). Catalysed by succinate dehydrogenase flavoprotein subunit: ISN74_06610; succinate dehydrogenase iron-sulfur subunit: ISN74_06615; succinate dehydrogenase cytochrome b subunit: sdhC (ISN74_06600); succinate dehydrogenase membrane anchor subunit: sdhD (ISN74_06605).
9. Fumarate <=> (S)-Malate. (S)-Malate <=> Fumarate + H2O (R01082, EC 4.2.1.2). Catalysed by fumarate hydratase, class I: ISN74_03605; fumarate hydratase, class II: ISN74_07135.
10. (S)-Malate <=> Oxaloacetate. (S)-Malate + NAD+ <=> Oxaloacetate + NADH + H+ (R00342, EC 1.1.1.37). Catalysed by malate dehydrogenase: ISN74_06050.

Reaction sequence 4 (genes listed for only part of it):
1. Oxaloacetate + Propanoyl-CoA <=> 2-Methylcitrate. 2-Methylcitrate + CoA <=> Propanoyl-CoA + Oxaloacetate + H2O (R00931, EC 2.3.3.5). Catalysed by 2-methylcitrate synthase: prpC.
2. 2-Methylcitrate => 2-Methyl-trans-aconitate. Reaction R11263. No gene is listed for this step.
3. 2-Methyl-trans-aconitate => (Z)-But-2-ene-1,2,3-tricarboxylate. Reaction R11264. No gene is listed for this step.
* Alternative to steps 2-3: 2-Methylcitrate => (Z)-But-2-ene-1,2,3-tricarboxylate. 2-Methylcitrate <=> (Z)-But-2-ene-1,2,3-tricarboxylate + H2O (R04424, EC 4.2.1.79). Catalysed by 2-methylcitrate dehydratase: ISN74_12870.
4. (Z)-But-2-ene-1,2,3-tricarboxylate <=> (2S,3R)-3-Hydroxybutane-1,2,3-tricarboxylate. (2S,3R)-3-Hydroxybutane-1,2,3-tricarboxylate <=> (Z)-But-2-ene-1,2,3-tricarboxylate + H2O (R04425, EC 4.2.1.99). Catalysed by aconitate hydratase 2 / 2-methylisocitrate dehydratase: acnB; aconitate hydratase A / 2-methylisocitrate dehydratase: acnA.
5. (2S,3R)-3-Hydroxybutane-1,2,3-tricarboxylate <=> Succinate. (2S,3R)-3-Hydroxybutane-1,2,3-tricarboxylate <=> Pyruvate + Succinate (R00409, EC 4.1.3.30). Catalysed by isocitrate/methylisocitrate lyase: aceA (ISN74_18980); methylisocitrate lyase: prpB (ISN74_12915).
6. Succinate <=> Fumarate. Reaction R02164 (ISN74_06610, ISN74_06615, sdhC, sdhD), as in step 8 of reaction sequence 3.
7. Fumarate <=> (S)-Malate. Reaction R01082 (ISN74_03605, ISN74_07135), as in step 9 of reaction sequence 3.
8. (S)-Malate <=> Oxaloacetate. Reaction R00342 (ISN74_06050), as in step 10 of reaction sequence 3.

Reaction sequence 5:
1. Acetyl-CoA + Oxaloacetate <=> Citrate. Reaction R00351 (ISN74_12925, ISN74_15665, prpC), as in step 1 of reaction sequence 3.
2. Citrate => cis-Aconitate. Reaction R01325 (acnB, acnA), as in step 2 of reaction sequence 3.
3. cis-Aconitate => Isocitrate. Reaction R01900 (acnB, acnA), as in step 2 of reaction sequence 3.
4. Isocitrate => Glyoxylate. Isocitrate <=> Succinate + Glyoxylate (R00479, EC 4.1.3.1). Catalysed by isocitrate/methylisocitrate lyase: aceA.
5. Acetyl-CoA + Glyoxylate <=> (S)-Malate. (S)-Malate + CoA <=> Acetyl-CoA + H2O + Glyoxylate (R00472, EC 2.3.3.9). Catalysed by malate synthase: ISN74_18975.
6. (S)-Malate <=> Oxaloacetate. Reaction R00342 (ISN74_06050), as in step 10 of reaction sequence 3.

Reaction sequence 6:
1. beta-D-Glucose 6-phosphate => D-Glucono-1,5-lactone 6-phosphate. Reaction R02736 (zwf), as in step 1 of reaction sequence 1.
2. D-Glucono-1,5-lactone 6-phosphate => 6-Phospho-D-gluconate. Reaction R02035 (pgl), as in step 2 of reaction sequence 1.
3. 6-Phospho-D-gluconate => 2-Dehydro-3-deoxy-6-phospho-D-gluconate. 6-Phospho-D-gluconate <=> 2-Dehydro-3-deoxy-6-phospho-D-gluconate + H2O (R02036, EC 4.2.1.12). Catalysed by phosphogluconate dehydratase: ISN74_20155.
4. 2-Dehydro-3-deoxy-6-phospho-D-gluconate <=> D-Glyceraldehyde 3-phosphate + Pyruvate (R05605, EC 4.1.2.14). Catalysed by 2-dehydro-3-deoxyphosphogluconate aldolase / (4S)-4-hydroxy-2-oxoglutarate aldolase: eda (ISN74_20150).

Reaction sequence 7:
1. Glycine + Lipoylprotein <=> [Protein]-S8-aminomethyldihydrolipoyllysine + CO2 (R03425, EC 1.4.4.2). Catalysed by glycine cleavage system P protein (glycine dehydrogenase): gcvP (ISN74_12735).
2. [Protein]-S8-aminomethyldihydrolipoyllysine + Tetrahydrofolate <=> Dihydrolipoylprotein + 5,10-Methylenetetrahydrofolate + Ammonia (R04125, EC 2.1.2.10). Catalysed by glycine cleavage system T protein (aminomethyltransferase): gcvT (ISN74_16715).
3. Dihydrolipoylprotein => Lipoylprotein. Dihydrolipoylprotein + NAD+ <=> Lipoylprotein + NADH + H+ (R03815, EC 1.8.1.4). Catalysed by dihydrolipoyl dehydrogenase: lpdA.
4. From the substrate of step 2: Glycine + Tetrahydrofolate => Ammonia + 5,10-Methylenetetrahydrofolate. Glycine + Tetrahydrofolate + NAD+ <=> 5,10-Methylenetetrahydrofolate + Ammonia + CO2 + NADH + H+ (R01221, EC 1.4.1.27). Catalysed by glycine cleavage system P protein (glycine dehydrogenase): gcvP; dihydrolipoyl dehydrogenase: lpdA; glycine cleavage system T protein (aminomethyltransferase): gcvT; glycine cleavage system H protein: gcvH (ISN74_16710).

Reaction sequence 8 (genes listed for only part of it):
1. CO2 + D-Ribulose 1,5-bisphosphate => 3-Phospho-D-glycerate. Reaction R00024. No gene is listed for this step.
2. 3-Phospho-D-glycerate <=> 3-Phospho-D-glyceroyl phosphate. Reaction R01512 (ISN74_17075), as in step 7 of reaction sequence 2.
3. 3-Phospho-D-glyceroyl phosphate <=> D-Glyceraldehyde 3-phosphate. Reaction R01061 (gap), as in step 6 of reaction sequence 2.
4. D-Glyceraldehyde 3-phosphate <=> Glycerone phosphate. Reaction R01015 (ISN74_08230), as in step 5 of reaction sequence 2.
5. D-Glyceraldehyde 3-phosphate + Glycerone phosphate <=> D-Fructose 1,6-bisphosphate. Reaction R01068 (ISN74_16020, ISN74_05895), as in step 4 of reaction sequence 2.
6. D-Fructose 1,6-bisphosphate => D-Fructose 6-phosphate. D-Fructose 1,6-bisphosphate + H2O <=> D-Fructose 6-phosphate + Orthophosphate (R00762, EC 3.1.3.11). Catalysed by fructose-1,6-bisphosphatase I: ISN74_20400.
7. D-Fructose 6-phosphate + D-Glyceraldehyde 3-phosphate <=> D-Erythrose 4-phosphate + D-Xylulose 5-phosphate. Reaction R01067 (tkt), as in step 8 of reaction sequence 1.
8. D-Erythrose 4-phosphate + Glycerone phosphate => Sedoheptulose 1,7-bisphosphate. Sedoheptulose 1,7-bisphosphate <=> Glycerone phosphate + D-Erythrose 4-phosphate (R01829, EC 4.1.2.13). Catalysed by fructose-bisphosphate aldolase, class I: ISN74_16020; fructose-bisphosphate aldolase, class I: ISN74_05895.
9. From the product of step 7: D-Erythrose 4-phosphate + D-Fructose 6-phosphate <=> Sedoheptulose 7-phosphate + D-Glyceraldehyde 3-phosphate. Reaction R08575 (tal), as in step 7 of reaction sequence 1.
10. From the product of step 8: Sedoheptulose 1,7-bisphosphate => Sedoheptulose 7-phosphate. Reaction R01845. No gene is listed for this step.
11. Sedoheptulose 7-phosphate + D-Glyceraldehyde 3-phosphate <=> D-Ribose 5-phosphate + D-Xylulose 5-phosphate. Reaction R01641 (tkt), as in step 6 of reaction sequence 1.
12. D-Ribose 5-phosphate <=> D-Ribulose 5-phosphate. Reaction R01056 (rpiA), as in step 5 of reaction sequence 1.
13. From the product of step 11: D-Xylulose 5-phosphate <=> D-Ribulose 5-phosphate. Reaction R01529 (rpe), as in step 4 of reaction sequence 1.
14. D-Ribulose 5-phosphate => D-Ribulose 1,5-bisphosphate. Reaction R01523. No gene is listed for this step.

Reaction sequence 9 (genes listed for only part of it):
1. 3-Phospho-D-glycerate => 3-Phosphonooxypyruvate. 3-Phospho-D-glycerate + NAD+ <=> 3-Phosphonooxypyruvate + NADH + H+ (R01513, EC 1.1.1.95). Catalysed by D-3-phosphoglycerate dehydrogenase / 2-oxoglutarate reductase: serA (ISN74_04100).
2. 3-Phosphonooxypyruvate => O-Phospho-L-serine. O-Phospho-L-serine + 2-Oxoglutarate <=> 3-Phosphonooxypyruvate + L-Glutamate (R04173, EC 2.6.1.52). Catalysed by phosphoserine aminotransferase: serC (ISN74_10705).
3. O-Phospho-L-serine => L-Serine. Reaction R00582. No gene is listed for this step.

Reaction sequence 10 (genes listed for only part of it):
1. Phosphoenolpyruvate => Oxaloacetate. Orthophosphate + Oxaloacetate <=> H2O + Phosphoenolpyruvate + CO2 (R00345, EC 4.1.1.31). Catalysed by phosphoenolpyruvate carboxylase: ppc (ISN74_02260).
2. Oxaloacetate <=> (S)-Malate. Reaction R00343. No gene is listed for this step.
3. (S)-Malate <=> Pyruvate + CO2. (S)-Malate + NADP+ <=> Pyruvate + CO2 + NADPH + H+ (R00216, EC 1.1.1.40). Catalysed by malate dehydrogenase (oxaloacetate-decarboxylating)(NADP+): ISN74_17330.
4. Pyruvate => Phosphoenolpyruvate. Reaction R00206. No gene is listed for this step.

Further reactions:
* Acetyl-CoA => Malonyl-CoA. ATP + Acetyl-CoA + HCO3- <=> ADP + Orthophosphate + Malonyl-CoA (R00742, EC 6.4.1.2). Catalysed by acetyl-CoA carboxylase, biotin carboxylase subunit: accC (ISN74_01775); acetyl-CoA carboxylase carboxyl transferase subunit alpha: ISN74_14180; acetyl-CoA carboxylase carboxyl transferase subunit beta: ISN74_11720; acetyl-CoA carboxylase biotin carboxyl carrier protein: ISN74_01780.
* 3-Hydroxypropionyl-CoA => Propenoyl-CoA. 3-Hydroxypropionyl-CoA <=> Propenoyl-CoA + H2O (R03045, EC 4.2.1.17). Catalysed by 3-hydroxyacyl-CoA dehydrogenase / enoyl-CoA hydratase / 3-hydroxybutyryl-CoA epimerase: ISN74_07390.
* Crotonoyl-CoA <=> (S)-3-Hydroxybutanoyl-CoA. (S)-3-Hydroxybutanoyl-CoA <=> Crotonoyl-CoA + H2O (R03026, EC 4.2.1.150, 4.2.1.17). Catalysed by short-chain-enoyl-CoA hydratase: ISN74_06260; 3-hydroxyacyl-CoA dehydrogenase / enoyl-CoA hydratase / 3-hydroxybutyryl-CoA epimerase: ISN74_07390.
* (S)-3-Hydroxybutanoyl-CoA <=> Acetoacetyl-CoA. (S)-3-Hydroxybutanoyl-CoA + NAD+ <=> Acetoacetyl-CoA + NADH + H+ (R01975, EC 1.1.1.35). Catalysed by 3-hydroxyacyl-CoA dehydrogenase / enoyl-CoA hydratase / 3-hydroxybutyryl-CoA epimerase: ISN74_07390; 3-hydroxyacyl-CoA dehydrogenase: ISN74_10525.
* Acetoacetyl-CoA <=> Acetyl-CoA. 2 Acetyl-CoA <=> CoA + Acetoacetyl-CoA (R00238, EC 2.3.1.9). Catalysed by acetyl-CoA C-acetyltransferase: ISN74_00430, ISN74_05030.
* Pyruvate => Phosphoenolpyruvate. ATP + Pyruvate + H2O <=> AMP + Phosphoenolpyruvate + Orthophosphate (R00199, EC 2.7.9.2). Catalysed by pyruvate, water dikinase: ppsA (ISN74_07335).
* Acetoacetyl-CoA <=> (R)-3-Hydroxybutanoyl-CoA. (R)-3-Hydroxybutanoyl-CoA + NADP+ <=> Acetoacetyl-CoA + NADPH + H+ (R01977, EC 1.1.1.36). Catalysed by acetoacetyl-CoA reductase: phbB (ISN74_06540), phbB (ISN74_13295).
* Hydrogen peroxide => Oxygen. 2 Hydrogen peroxide <=> Oxygen + 2 H2O (R00009, EC 1.11.1.6). Catalysed by catalase: ISN74_09435, ISN74_11540.
* Glycine => L-Serine. 5,10-Methylenetetrahydrofolate + Glycine + H2O <=> Tetrahydrofolate + L-Serine (R00945, EC 2.1.2.1). Catalysed by glycine hydroxymethyltransferase: ISN74_15260.
* D-Glycerate => 3-Phospho-D-glycerate. ATP + D-Glycerate <=> ADP + 3-Phospho-D-glycerate (R01514, EC 2.7.1.31). Catalysed by D-glycerate 3-kinase: ISN74_03780.
* (S)-Malate <=> Pyruvate. (S)-Malate + NAD+ <=> Pyruvate + CO2 + NADH + H+ (R00214, EC 1.1.1.38). Catalysed by malate dehydrogenase (oxaloacetate-decarboxylating): ISN74_09255.
* Acetate => Acetyl-CoA. ATP + Acetate + CoA <=> AMP + Diphosphate + Acetyl-CoA (R00235, EC 6.2.1.1). Catalysed by acetyl-CoA synthetase: acs (ISN74_20615).
* 10-Formyltetrahydrofolate => 5,10-Methenyltetrahydrofolate. 5,10-Methenyltetrahydrofolate + H2O <=> 10-Formyltetrahydrofolate + H+ (R01655, EC 3.5.4.9). Catalysed by methylenetetrahydrofolate dehydrogenase (NADP+) / methenyltetrahydrofolate cyclohydrolase: folD (ISN74_10470).
* 5,10-Methenyltetrahydrofolate => 5,10-Methylenetetrahydrofolate. 5,10-Methylenetetrahydrofolate + NADP+ <=> 5,10-Methenyltetrahydrofolate + NADPH (R01220, EC 1.5.1.5). Catalysed by methylenetetrahydrofolate dehydrogenase (NADP+) / methenyltetrahydrofolate cyclohydrolase: folD.
* 5,10-Methylenetetrahydrofolate => 5-Methyltetrahydrofolate. 5-Methyltetrahydrofolate + NAD+ <=> 5,10-Methylenetetrahydrofolate + NADH + H+ (R07168, EC 1.5.1.54). Catalysed by methylenetetrahydrofolate reductase (NADH): metF (ISN74_02235).
* O-Acetyl-L-serine + Hydrogen sulfide => L-Cysteine. O-Acetyl-L-serine + Hydrogen sulfide <=> L-Cysteine + Acetate (R00897, EC 2.5.1.47). Catalysed by cysteine synthase: ISN74_02210, cysK (ISN74_15250).
* D-Ribose 5-phosphate <=> 5-Phospho-alpha-D-ribose 1-diphosphate. ATP + D-Ribose 5-phosphate <=> AMP + 5-Phospho-alpha-D-ribose 1-diphosphate (R01049, EC 2.7.6.1). Catalysed by ribose-phosphate pyrophosphokinase: ISN74_14555.
* Pyruvate => Acetyl-CoA. Pyruvate + CoA + NAD+ <=> Acetyl-CoA + CO2 + NADH + H+ (R00209, EC 1.2.1.104). Catalysed by pyruvate dehydrogenase E1 component: aceE (ISN74_17250); dihydrolipoyl dehydrogenase: lpdA; pyruvate dehydrogenase E2 component (dihydrolipoyllysine-residue acetyltransferase): aceF (ISN74_17150).
* Crotonoyl-CoA => Butanoyl-CoA. Butanoyl-CoA + NAD+ <=> Crotonoyl-CoA + NADH + H+ (R01171, EC 1.3.1.44). Catalysed by enoyl-[acyl-carrier protein] reductase / trans-2-enoyl-CoA reductase (NAD+): ISN74_05545.
* 2-Oxoglutarate => Succinyl-CoA. 2-Oxoglutarate + CoA + NAD+ <=> Succinyl-CoA + CO2 + NADH + H+ (R08549, EC 1.2.1.105). Catalysed by 2-oxoglutarate dehydrogenase E1 component: ISN74_07105; dihydrolipoyl dehydrogenase: lpdA; 2-oxoglutarate dehydrogenase E2 component (dihydrolipoamide succinyltransferase): odhB.
* alpha-D-Glucose 6-phosphate <=> beta-D-Fructose 6-phosphate (R02740, EC 5.3.1.9). Catalysed by glucose-6-phosphate isomerase: pgi.
* L-Serine => Ammonia + Pyruvate. L-Serine <=> Pyruvate + Ammonia (R00220, EC 4.3.1.17, 4.3.1.19). Catalysed by L-serine dehydratase: ISN74_15430; threonine dehydratase: ISN74_00685, ilvA (ISN74_00760).
* Formate => CO2. Formate + NAD+ <=> H+ + CO2 + NADH (R00519, EC 1.17.1.9). Catalysed by formate dehydrogenase major subunit: fdhF (ISN74_12705); formate dehydrogenase iron-sulfur subunit: ISN74_12710; formate dehydrogenase subunit delta: ISN74_12695; formate dehydrogenase subunit gamma: ISN74_12715.
* D-Gluconic acid => 6-Phospho-D-gluconate. ATP + D-Gluconic acid <=> ADP + 6-Phospho-D-gluconate (R01737, EC 2.7.1.12). Catalysed by gluconokinase: ISN74_16975.
* Formaldehyde => Formate. S-Formylglutathione + H2O <=> Formate + Glutathione (R00527, EC 3.1.2.12). Catalysed by S-formylglutathione hydrolase: fghA (ISN74_09235).
* Formaldehyde => Formate. S-(Hydroxymethyl)glutathione + NAD+ <=> S-Formylglutathione + NADH + H+ (R06983, EC 1.1.1.284). Catalysed by S-(hydroxymethyl)glutathione dehydrogenase / alcohol dehydrogenase: ISN74_09230.
* Formaldehyde => 5,10-Methylenetetrahydromethanopterin. 5,6,7,8-Tetrahydromethanopterin + Formaldehyde <=> 5,10-Methylenetetrahydromethanopterin + H2O (R08058, EC 4.2.1.147). Catalysed by 5,6,7,8-tetrahydromethanopterin hydro-lyase: fae (ISN74_16145).

This pathway is Carbon metabolism - Dyella caseinilytica.
KEGG pathway dcs01200
Class: Pathway map

Carbon metabolism is the most basic aspect of life. This map presents an overall view of central carbon metabolism, where the number of carbons is shown for each compound denoted by a circle, excluding a cofactor (CoA, CoM, THF, or THMPT) that is replaced by an asterisk. The map contains carbon utilization pathways of glycolysis (map00010), pentose phosphate pathway (map00030), and citrate cycle (map00020), and six known carbon fixation pathways (map00710 and map00720) as well as some pathways of methane metabolism (map00680). The six carbon fixation pathways are: (1) reductive pentose phosphate cycle (Calvin cycle) in plants and cyanobacteria that perform oxygenic photosynthesis, (2) reductive citrate cycle in photosynthetic green sulfur bacteria and some chemolithoautotrophs, (3) 3-hydroxypropionate bi-cycle in photosynthetic green nonsulfur bacteria, two variants of 4-hydroxybutyrate pathways in Crenarchaeota called (4) hydroxypropionate-hydroxybutyrate cycle and (5) dicarboxylate-hydroxybutyrate cycle, and (6) reductive acetyl-CoA pathway in methanogenic bacteria.

Modules complete in this genome:
* Citrate cycle, first carbon oxidation, oxaloacetate => 2-oxoglutarate (M00010)
* Citrate cycle, second carbon oxidation, 2-oxoglutarate => oxaloacetate (M00011)
* Glyoxylate cycle (M00012)
* Glycolysis, core module involving three-carbon compounds (M00002)
* Pentose phosphate pathway (Pentose phosphate cycle) (M00004)
* PRPP biosynthesis, ribose-5P => PRPP (M00005)
* Pentose phosphate pathway, oxidative phase, glucose-6P => ribulose-5P (M00006)
* Glycolysis (Embden-Meyerhof pathway), glucose => pyruvate (M00001)
* Pentose phosphate pathway, non-oxidative phase, fructose-6P => ribose-5P (M00007)
* Entner-Doudoroff pathway, glucose-6P => glyceraldehyde-3P + pyruvate (M00008)
* Citrate cycle (TCA cycle, Krebs cycle) (M00009)
* Glycine cleavage system (M00621)
* CAM (Crassulacean acid metabolism), dark (M00168)
* Pyruvate oxidation, pyruvate => acetyl-CoA (M00307)
* Methylcitrate cycle (M00982)
